Cardiolipin Biosynthesis CL(a-13:0/i-20:0/i-22:0/a-15:0)[rac] (SMP0526974)

Organism: Mus musculus
Category: Metabolite Pathway / Metabolic

Description:
Cardiolipin (CL) is an important component of the inner mitochondrial membrane where it constitutes about 20% of the total lipid composition. It is essential for the optimal function of numerous enzymes that are involved in mitochondrial energy metabolism (Wikipedia). Cardiolipin biosynthesis occurs mainly in the mitochondria, but there also exists an alternative synthesis route for CDP-diacylglycerol that takes place in the endoplasmic reticulum. This second route may supplement this pathway. All membrane-localized enzymes are coloured dark green in the image. First, dihydroxyacetone phosphate (or glycerone phosphate) from glycolysis is used by the cytosolic enzyme glycerol-3-phosphate dehydrogenase [NAD(+)] to synthesize sn-glycerol 3-phosphate. Second, the mitochondrial outer membrane enzyme glycerol-3-phosphate acyltransferase esterifies an acyl-group to the sn-1 position of sn-glycerol 3-phosphate to form 1-acyl-sn-glycerol 3-phosphate (lysophosphatidic acid or LPA). Third, the enzyme 1-acyl-sn-glycerol-3-phosphate acyltransferase converts LPA into phosphatidic acid (PA or 1,2-diacyl-sn-glycerol 3-phosphate) by esterifying an acyl-group to the sn-2 position of the glycerol backbone. PA is then transferred to the inner mitochondrial membrane to continue cardiolipin synthesis. Fourth, magnesium-dependent phosphatidate cytidylyltransferase catalyzes the conversion of PA into CDP-diacylglycerol. Fifth, CDP-diacylglycerol--glycerol-3-phosphate 3-phosphatidyltransferase synthesizes phosphatidylglycerophosphate (PGP). Sixth, phosphatidylglycerophosphatase and protein-tyrosine phosphatase dephosphorylates PGP to form phosphatidylglycerol (PG). Last, cardiolipin synthase catalyzes the synthesis of cardiolipin by transferring a phosphatidyl group from a second CDP-diacylglycerol to PG. It requires a divalent metal cation cofactor.

Reactions among these elements:
1. Dihydroxyacetone phosphate + NADH => Glycerol 3-phosphate + NAD; catalysed by Glycerol-3-phosphate dehydrogenase [NAD(+)], cytoplasmic (Gpd1)
2. Anteisotridecanoyl-CoA + Glycerol 3-phosphate => Coenzyme A + LysoPA(a-13:0/0:0); catalysed by Glycerol-3-phosphate acyltransferase
3. LysoPA(a-13:0/0:0) + Isoeicosanoyl-CoA => PA(a-13:0/i-20:0) + Coenzyme A; catalysed by 1-Acyl-sn-glycerol-3-phosphate acyltransferase epsilon
4. Cytidine triphosphate + PA(a-13:0/i-20:0) => Pyrophosphate + CDP-DG(a-13:0/i-20:0); catalysed by Phosphatidate cytidylyltransferase 2
5. CDP-DG(a-13:0/i-20:0) + Glycerol 3-phosphate => PGP(a-13:0/i-20:0) + Cytidine monophosphate; catalysed by CDP-diacylglycerol--glycerol-3-phosphate 3-phosphatidyltransferase, mitochondrial

Proteins:
Glycerol-3-phosphate dehydrogenase [NAD(+)], cytoplasmic (Gpd1, P13707); Glycerol-3-phosphate dehydrogenase [NAD(+)], cytoplasmic (Gpd1, Q5DTS5); 1-Acyl-sn-glycerol-3-phosphate acyltransferase epsilon (Agpat5, Q9D1E8); 1-acyl-sn-glycerol-3-phosphate acyltransferase epsilon (Agpat5, Q8CGN6); Phosphatidate cytidylyltransferase 2 (Cds2, Q99L43); Phosphatidate cytidylyltransferase 2 (Cds2, Q6NSU1); CDP-diacylglycerol--glycerol-3-phosphate 3-phosphatidyltransferase, mitochondrial (Pgs1, Q8BHF7); CDP-diacylglycerol--glycerol-3-phosphate 3-phosphatidyltransferase, mitochondrial (Pgs1, Q8R4R7); Phosphatidylglycerophosphatase and protein-tyrosine phosphatase 1 (Ptpmt1, Q66GT5); Phosphatidylglycerophosphatase and protein-tyrosine phosphatase 1 (Ptpmt1, Q9D622); Glycerol-3-phosphate acyltransferase; Cardiolipin synthase

Genes in the diagram:
Gpam, Crls1

Metabolites:
Anteisotridecanoyl-CoA; CDP-DG(a-13:0/i-20:0); CDP-DG(i-22:0/a-15:0); Coenzyme A; Cytidine monophosphate; Cytidine triphosphate; Dihydroxyacetone phosphate; Glycerol 3-phosphate; Hydrogen Ion; Isoeicosanoyl-CoA; LysoPA(a-13:0/0:0); NAD; NADH; PA(a-13:0/i-20:0); PG(16:0/16:0); PGP(a-13:0/i-20:0); Phosphate; Pyrophosphate; Water

References:
PMID 3027100, PMID 3755721, PMID 3015943, PMID 1721057, PMID 16682971, PMID 16141072